A KEGG organism pathway
Organism: Brucella canis Oliveri (Prokaryotes > Bacteria > Alphaproteobacteria > Brucella)
Derived from the reference map by orthology, which does not show that the pathway is active here.

Reactions:
- UDP-glucose => UDP-glucuronate. UDP-glucose + H2O + 2 NAD+ <=> UDP-glucuronate + 2 NADH + 2 H+ (R00286, EC 1.1.1.22). Catalysed by UDPglucose 6-dehydrogenase: ugd (BCOUA_II0545).
- D-Glucuronolactone <=> D-Glucarate. D-Glucuronolactone + NAD+ + 2 H2O <=> D-Glucarate + NADH + H+ (R02957, EC 1.2.1.3). Catalysed by aldehyde dehydrogenase (NAD+): BCOUA_II0673, BCOUA_II1014.
- 2,5-Dioxopentanoate <=> 2-Oxoglutarate. 2,5-Dioxopentanoate + NADP+ + H2O <=> 2-Oxoglutarate + NADPH + H+ (R00264, EC 1.2.1.3). Catalysed by aldehyde dehydrogenase (NAD+): BCOUA_II0673, BCOUA_II1014.

Compounds on the reference map, across all species:
Pyruvate; 2-Oxoglutarate; UDP-glucose; Ascorbate; GDP-mannose; myo-Inositol; UDP-glucuronate; D-Glucuronate; D-Arabinose; D-Xylulose 5-phosphate; L-Arabinose; D-Galacturonate; 2,5-Dioxopentanoate; L-Arabinonate; D-Tagaturonate; UDP-D-galacturonate; 3-Dehydro-L-gulonate; D-Arabinono-1,4-lactone; 5-Dehydro-4-deoxy-D-glucarate; 2-Dehydro-3-deoxy-L-arabinonate; L-Gulonate; D-Glucarate; D-Arabinonate; D-Galactarate; L-Gulono-1,4-lactone; Monodehydroascorbate; L-Ribulose 5-phosphate; L-Arabinono-1,4-lactone; L-Galactono-1,4-lactone; 2-Hydroxy-3-oxopropanoate; Threonate; L-Galactose; GDP-L-galactose; D-Glucuronolactone; beta-D-Glucuronoside; 3-Dehydro-L-threonate; L-xylo-Hexulonolactone; L-Xylulose 5-phosphate; 2-Dehydro-3-deoxy-D-xylonate; 2-Dehydro-3-deoxy-D-glucarate; 1-Phospho-alpha-D-galacturonate; (4R,5S)-4,5,6-Trihydroxy-2,3-dioxohexanoate; D-Glucuronate 1-phosphate; L-Xylonate; L-Lyxonate; Dehydroascorbate; Dehydro-D-arabinono-1,4-lactone; 3-Dehydro-L-gulonate 6-phosphate; L-Gulose; L-Gulose 1-phosphate; GDP-L-gulose; beta-L-Galactose 1-phosphate; L-Galactonate; L-Ascorbate 6-phosphate; D-Galactaro-1,5-lactone; D-Galactaro-1,4-lactone; L-Galactono-1,5-lactone

The pathway described above: Ascorbate and aldarate metabolism - Brucella canis Oliveri
KEGG pathway bol00053
Class: Metabolism > Carbohydrate metabolism

Related pathways:
- Citrate cycle (TCA cycle); Pentose and glucuronate interconversions; Fructose and mannose metabolism; Amino sugar and nucleotide sugar metabolism; Glyoxylate and dicarboxylate metabolism
